KBase model GCF_000009865.1: Fructose and mannose metabolism
Organism: Staphylococcus haemolyticus JCSC1435
4 reactions and 5 genes.
The model file names no subsystems; reactions are grouped by the subsystem or pathway that their identifiers have in BiGG, VMH, KEGG or MetaCyc, so a group may be only a fragment of its pathway.

1. ATP:D-fructose-1-phosphate 6-phosphotransferase, EC 2.7.1.56
   ATP + D-fructose-1-phosphate <-> ADP + H+ + D-fructose-1,6-bisphosphate  (cytosol)
   Genes: SH_RS03945 and SH_RS10630
   KEGG R02071

2. D-Fructose 1-phosphate D-glyceraldehyde-3-phosphate-lyase, EC 4.1.2.13
   D-fructose-1-phosphate <-> Glycerone-phosphate + D-Glyceraldehyde  (cytosol)
   Genes: SH_RS04300
   KEGG R02568

3. D-Glucitol:NAD+ 2-oxidoreductase, EC 1.1.1.124, 1.1.1.138, 1.1.1.14
   NAD + Sorbitol <-> NADH + H+ + D-Fructose  (cytosol)
   Genes: SH_RS00980
   KEGG R00875

4. D-Mannose 6-phosphate 1,6-phosphomutase, EC 5.4.2.8
   D-mannose-6-phosphate <-> D-Mannose1-phosphate  (cytosol)
   Genes: SH_RS01390
   KEGG R01818

Genes: SH_RS03945, SH_RS10630, SH_RS04300, SH_RS00980, SH_RS01390